One subsystem of modelKMX_Hemoglobin (edkerk/pcSecYeastSpecies), a genome-scale metabolic model of an organism or community that the file does not name: 21465 reactions and 269 genes (part 93 of 97).
The model file names no subsystems; reactions are grouped by the subsystem or pathway that their identifiers have in BiGG, VMH, KEGG or MetaCyc, so a group may be only a fragment of its pathway.

19961. symport: spermidine, H+ [e]=>[c]
   H+ [extracellular] + spermidine [extracellular] => H+ [cytoplasm] + spermidine [cytoplasm]
   Genes: KLMA_80006

19962. symport: spermidine, H+ [e]=>[c]
   H+ [extracellular] + spermidine [extracellular] => H+ [cytoplasm] + spermidine [cytoplasm]
   Genes: KLMA_80007

19963. symport: spermidine, H+ [e]=>[c]
   H+ [extracellular] + spermidine [extracellular] => H+ [cytoplasm] + spermidine [cytoplasm]
   Genes: KLMA_10102

19964. symport: spermidine, H+ [e]=>[c]
   H+ [extracellular] + spermidine [extracellular] => H+ [cytoplasm] + spermidine [cytoplasm]
   Genes: KLMA_70424

19965. symport: spermidine, H+ [e]=>[c]
   H+ [extracellular] + spermidine [extracellular] => H+ [cytoplasm] + spermidine [cytoplasm]
   Genes: KLMA_80233

19966. symport: spermidine, H+ [e]=>[c]
   H+ [extracellular] + spermidine [extracellular] => H+ [cytoplasm] + spermidine [cytoplasm]
   Genes: KLMA_70152

19967. symport: spermidine, H+ [e]=>[c]
   H+ [extracellular] + spermidine [extracellular] => H+ [cytoplasm] + spermidine [cytoplasm]
   Genes: KLMA_80122

19968. symport: spermidine, H+ [e]=>[c]
   H+ [extracellular] + spermidine [extracellular] => H+ [cytoplasm] + spermidine [cytoplasm]
   Genes: KLMA_40123

19969. symport: spermidine, H+ [e]=>[c]
   H+ [extracellular] + spermidine [extracellular] => H+ [cytoplasm] + spermidine [cytoplasm]
   Genes: KLMA_10005

19970. antiport: H+, spermidine [e]<=>[c]
   H+ [cytoplasm] + spermidine [extracellular] => spermidine [cytoplasm] + H+ [extracellular]
   Genes: KLMA_10789

19971. antiport: H+, spermidine [e]<=>[c]
   H+ [cytoplasm] + spermidine [extracellular] => spermidine [cytoplasm] + H+ [extracellular]
   Genes: KLMA_50233

19972. antiport: H+, spermidine [e]<=>[c]
   H+ [cytoplasm] + spermidine [extracellular] => spermidine [cytoplasm] + H+ [extracellular]
   Genes: KLMA_40096

19973. antiport: H+, spermidine [e]<=>[c]
   H+ [cytoplasm] + spermidine [extracellular] => spermidine [cytoplasm] + H+ [extracellular]
   Genes: KLMA_20544

19974. antiport: H+, spermidine [e]<=>[c]
   H+ [cytoplasm] + spermidine [extracellular] => spermidine [cytoplasm] + H+ [extracellular]
   Genes: KLMA_10386

19975. symport: spermine, H+ [e]=>[c]
   H+ [extracellular] + spermine [extracellular] => H+ [cytoplasm] + spermine [cytoplasm]
   Genes: KLMA_50040

19976. antiport: spermine, H+ [e]<=>[c]
   spermine [cytoplasm] + H+ [extracellular] => H+ [cytoplasm] + spermine [extracellular]
   Genes: KLMA_10789

19977. symport: spermine, H+ [e]=>[c]
   H+ [extracellular] + spermine [extracellular] => H+ [cytoplasm] + spermine [cytoplasm]
   Genes: KLMA_20833

19978. antiport: spermine, H+ [e]<=>[c]
   spermine [cytoplasm] + H+ [extracellular] => H+ [cytoplasm] + spermine [extracellular]
   Genes: KLMA_50233

19979. symport: spermine, H+ [e]=>[c]
   H+ [extracellular] + spermine [extracellular] => H+ [cytoplasm] + spermine [cytoplasm]
   Genes: KLMA_50637

19980. antiport: spermine, H+ [e]<=>[c]
   spermine [cytoplasm] + H+ [extracellular] => H+ [cytoplasm] + spermine [extracellular]
   Genes: KLMA_40096

19981. symport: spermine, H+ [e]=>[c]
   H+ [extracellular] + spermine [extracellular] => H+ [cytoplasm] + spermine [cytoplasm]
   Genes: KLMA_10106

19982. antiport: spermine, H+ [e]<=>[c]
   spermine [cytoplasm] + H+ [extracellular] => H+ [cytoplasm] + spermine [extracellular]
   Genes: KLMA_20544

19983. symport: spermine, H+ [e]=>[c]
   H+ [extracellular] + spermine [extracellular] => H+ [cytoplasm] + spermine [cytoplasm]
   Genes: KLMA_60074

19984. antiport: spermine, H+ [e]<=>[c]
   spermine [cytoplasm] + H+ [extracellular] => H+ [cytoplasm] + spermine [extracellular]
   Genes: KLMA_10386

19985. symport: spermine, H+ [e]=>[c]
   H+ [extracellular] + spermine [extracellular] => H+ [cytoplasm] + spermine [cytoplasm]
   Genes: KLMA_10394

19986. symport: spermine, H+ [e]=>[c]
   H+ [extracellular] + spermine [extracellular] => H+ [cytoplasm] + spermine [cytoplasm]
   Genes: KLMA_10071

19987. symport: spermine, H+ [e]=>[c]
   H+ [extracellular] + spermine [extracellular] => H+ [cytoplasm] + spermine [cytoplasm]
   Genes: KLMA_80054

19988. symport: spermine, H+ [e]=>[c]
   H+ [extracellular] + spermine [extracellular] => H+ [cytoplasm] + spermine [cytoplasm]
   Genes: KLMA_30509

19989. symport: spermine, H+ [e]=>[c]
   H+ [extracellular] + spermine [extracellular] => H+ [cytoplasm] + spermine [cytoplasm]
   Genes: KLMA_10107

19990. symport: spermine, H+ [e]=>[c]
   H+ [extracellular] + spermine [extracellular] => H+ [cytoplasm] + spermine [cytoplasm]
   Genes: KLMA_30073

19991. symport: spermine, H+ [e]=>[c]
   H+ [extracellular] + spermine [extracellular] => H+ [cytoplasm] + spermine [cytoplasm]
   Genes: KLMA_70214

19992. symport: spermine, H+ [e]=>[c]
   H+ [extracellular] + spermine [extracellular] => H+ [cytoplasm] + spermine [cytoplasm]
   Genes: KLMA_30017

19993. symport: spermine, H+ [e]=>[c]
   H+ [extracellular] + spermine [extracellular] => H+ [cytoplasm] + spermine [cytoplasm]
   Genes: KLMA_60221

19994. symport: spermine, H+ [e]=>[c]
   H+ [extracellular] + spermine [extracellular] => H+ [cytoplasm] + spermine [cytoplasm]
   Genes: KLMA_50232

19995. symport: spermine, H+ [e]=>[c]
   H+ [extracellular] + spermine [extracellular] => H+ [cytoplasm] + spermine [cytoplasm]
   Genes: KLMA_30352

19996. symport: spermine, H+ [e]=>[c]
   H+ [extracellular] + spermine [extracellular] => H+ [cytoplasm] + spermine [cytoplasm]
   Genes: KLMA_50507

19997. symport: spermine, H+ [e]=>[c]
   H+ [extracellular] + spermine [extracellular] => H+ [cytoplasm] + spermine [cytoplasm]
   Genes: KLMA_10532

19998. symport: spermine, H+ [e]=>[c]
   H+ [extracellular] + spermine [extracellular] => H+ [cytoplasm] + spermine [cytoplasm]
   Genes: KLMA_10386

19999. symport: spermine, H+ [e]=>[c]
   H+ [extracellular] + spermine [extracellular] => H+ [cytoplasm] + spermine [cytoplasm]
   Genes: KLMA_70384

20000. symport: spermine, H+ [e]=>[c]
   H+ [extracellular] + spermine [extracellular] => H+ [cytoplasm] + spermine [cytoplasm]
   Genes: KLMA_80006

20001. symport: spermine, H+ [e]=>[c]
   H+ [extracellular] + spermine [extracellular] => H+ [cytoplasm] + spermine [cytoplasm]
   Genes: KLMA_80007

20002. symport: spermine, H+ [e]=>[c]
   H+ [extracellular] + spermine [extracellular] => H+ [cytoplasm] + spermine [cytoplasm]
   Genes: KLMA_10102

20003. symport: spermine, H+ [e]=>[c]
   H+ [extracellular] + spermine [extracellular] => H+ [cytoplasm] + spermine [cytoplasm]
   Genes: KLMA_70424

20004. symport: spermine, H+ [e]=>[c]
   H+ [extracellular] + spermine [extracellular] => H+ [cytoplasm] + spermine [cytoplasm]
   Genes: KLMA_80233

20005. symport: spermine, H+ [e]=>[c]
   H+ [extracellular] + spermine [extracellular] => H+ [cytoplasm] + spermine [cytoplasm]
   Genes: KLMA_70152

20006. symport: spermine, H+ [e]=>[c]
   H+ [extracellular] + spermine [extracellular] => H+ [cytoplasm] + spermine [cytoplasm]
   Genes: KLMA_80122

20007. symport: spermine, H+ [e]=>[c]
   H+ [extracellular] + spermine [extracellular] => H+ [cytoplasm] + spermine [cytoplasm]
   Genes: KLMA_40123

20008. symport: spermine, H+ [e]=>[c]
   H+ [extracellular] + spermine [extracellular] => H+ [cytoplasm] + spermine [cytoplasm]
   Genes: KLMA_10005

20009. antiport: spermine, H+ [e]<=>[c]
   H+ [cytoplasm] + spermine [extracellular] => spermine [cytoplasm] + H+ [extracellular]
   Genes: KLMA_10789

20010. antiport: spermine, H+ [e]<=>[c]
   H+ [cytoplasm] + spermine [extracellular] => spermine [cytoplasm] + H+ [extracellular]
   Genes: KLMA_50233

20011. antiport: spermine, H+ [e]<=>[c]
   H+ [cytoplasm] + spermine [extracellular] => spermine [cytoplasm] + H+ [extracellular]
   Genes: KLMA_40096

20012. antiport: spermine, H+ [e]<=>[c]
   H+ [cytoplasm] + spermine [extracellular] => spermine [cytoplasm] + H+ [extracellular]
   Genes: KLMA_20544

20013. antiport: spermine, H+ [e]<=>[c]
   H+ [cytoplasm] + spermine [extracellular] => spermine [cytoplasm] + H+ [extracellular]
   Genes: KLMA_10386

20014. symport: uridine, H+ [e]=>[c]
   H+ [extracellular] + uridine [extracellular] => H+ [cytoplasm] + uridine [cytoplasm]
   Genes: KLMA_70083

20015. diffusion: uridine [e]<=>[c]
   uridine [cytoplasm] => uridine [extracellular]
   Genes: KLMA_30234

20016. symport: uridine, H+ [e]=>[c]
   H+ [extracellular] + uridine [extracellular] => H+ [cytoplasm] + uridine [cytoplasm]
   Genes: KLMA_10654

20017. symport: uridine, H+ [e]=>[c]
   H+ [extracellular] + uridine [extracellular] => H+ [cytoplasm] + uridine [cytoplasm]
   Genes: KLMA_20221

20018. symport: uridine, H+ [e]=>[c]
   H+ [extracellular] + uridine [extracellular] => H+ [cytoplasm] + uridine [cytoplasm]
   Genes: KLMA_50049

20019. symport: uridine, H+ [e]=>[c]
   H+ [extracellular] + uridine [extracellular] => H+ [cytoplasm] + uridine [cytoplasm]
   Genes: KLMA_80015

20020. diffusion: uridine [e]<=>[c]
   uridine [extracellular] => uridine [cytoplasm]
   Genes: KLMA_30234

20021. antiport: (R)-carnitine vs H+ [c]<=>[m]
   H+ [mitochondrion] + (R)-carnitine [cytoplasm] => H+ [cytoplasm] + (R)-carnitine [mitochondrion]
   Genes: KLMA_80068

20022. antiport: (R)-carnitine vs H+ [c]<=>[m]
   H+ [cytoplasm] + (R)-carnitine [mitochondrion] => H+ [mitochondrion] + (R)-carnitine [cytoplasm]
   Genes: KLMA_80068

20023. antiport: (R)-carnitine vs H+ [c]<=>[m]
   H+ [mitochondrion] + (R)-carnitine [cytoplasm] => H+ [cytoplasm] + (R)-carnitine [mitochondrion]
   Genes: KLMA_70354

20024. antiport: (R)-carnitine vs H+ [c]<=>[m]
   H+ [cytoplasm] + (R)-carnitine [mitochondrion] => H+ [mitochondrion] + (R)-carnitine [cytoplasm]
   Genes: KLMA_70354

20025. antiport: (R)-carnitine vs H+ [c]<=>[m]
   H+ [mitochondrion] + (R)-carnitine [cytoplasm] => H+ [cytoplasm] + (R)-carnitine [mitochondrion]
   Genes: KLMA_60531

20026. antiport: (R)-carnitine vs H+ [c]<=>[m]
   H+ [cytoplasm] + (R)-carnitine [mitochondrion] => H+ [mitochondrion] + (R)-carnitine [cytoplasm]
   Genes: KLMA_60531

20027. antiport: (R)-carnitine vs H+ [c]<=>[m]
   H+ [mitochondrion] + (R)-carnitine [cytoplasm] => H+ [cytoplasm] + (R)-carnitine [mitochondrion]
   Genes: KLMA_80106

20028. antiport: (R)-carnitine vs H+ [c]<=>[m]
   H+ [cytoplasm] + (R)-carnitine [mitochondrion] => H+ [mitochondrion] + (R)-carnitine [cytoplasm]
   Genes: KLMA_80106

20029. antiport: (R)-carnitine vs H+ [c]<=>[m]
   H+ [mitochondrion] + (R)-carnitine [cytoplasm] => H+ [cytoplasm] + (R)-carnitine [mitochondrion]
   Genes: KLMA_60041

20030. antiport: (R)-carnitine vs H+ [c]<=>[m]
   H+ [cytoplasm] + (R)-carnitine [mitochondrion] => H+ [mitochondrion] + (R)-carnitine [cytoplasm]
   Genes: KLMA_60041

20031. antiport: (R)-carnitine vs H+ [c]<=>[m]
   H+ [mitochondrion] + (R)-carnitine [cytoplasm] => H+ [cytoplasm] + (R)-carnitine [mitochondrion]
   Genes: KLMA_30093

20032. antiport: (R)-carnitine vs H+ [c]<=>[m]
   H+ [cytoplasm] + (R)-carnitine [mitochondrion] => H+ [mitochondrion] + (R)-carnitine [cytoplasm]
   Genes: KLMA_30093

20033. antiport: (R)-carnitine vs H+ [c]<=>[m]
   H+ [mitochondrion] + (R)-carnitine [cytoplasm] => H+ [cytoplasm] + (R)-carnitine [mitochondrion]
   Genes: KLMA_20795

20034. antiport: (R)-carnitine vs H+ [c]<=>[m]
   H+ [cytoplasm] + (R)-carnitine [mitochondrion] => H+ [mitochondrion] + (R)-carnitine [cytoplasm]
   Genes: KLMA_20795

20035. antiport: (R)-carnitine vs H+ [c]<=>[m]
   H+ [mitochondrion] + (R)-carnitine [cytoplasm] => H+ [cytoplasm] + (R)-carnitine [mitochondrion]
   Genes: KLMA_20485

20036. antiport: (R)-carnitine vs H+ [c]<=>[m]
   H+ [cytoplasm] + (R)-carnitine [mitochondrion] => H+ [mitochondrion] + (R)-carnitine [cytoplasm]
   Genes: KLMA_20485

20037. antiport: (R)-carnitine vs H+ [c]<=>[m]
   H+ [mitochondrion] + (R)-carnitine [cytoplasm] => H+ [cytoplasm] + (R)-carnitine [mitochondrion]
   Genes: KLMA_50433

20038. antiport: (R)-carnitine vs H+ [c]<=>[m]
   H+ [cytoplasm] + (R)-carnitine [mitochondrion] => H+ [mitochondrion] + (R)-carnitine [cytoplasm]
   Genes: KLMA_50433

20039. antiport: (R)-carnitine vs H+ [c]<=>[m]
   H+ [mitochondrion] + (R)-carnitine [cytoplasm] => H+ [cytoplasm] + (R)-carnitine [mitochondrion]
   Genes: KLMA_50396

20040. antiport: (R)-carnitine vs H+ [c]<=>[m]
   H+ [cytoplasm] + (R)-carnitine [mitochondrion] => H+ [mitochondrion] + (R)-carnitine [cytoplasm]
   Genes: KLMA_50396

20041. diffusion: (R)-carnitine [e]<=>[c]
   (R)-carnitine [cytoplasm] => (R)-carnitine [extracellular]
   Genes: KLMA_20691

20042. diffusion: (R)-carnitine [e]<=>[c]
   (R)-carnitine [extracellular] => (R)-carnitine [cytoplasm]
   Genes: KLMA_20691

20043. diffusion: (R)-carnitine [e]<=>[c]
   (R)-carnitine [cytoplasm] => (R)-carnitine [extracellular]
   Genes: KLMA_60040

20044. diffusion: (R)-carnitine [e]<=>[c]
   (R)-carnitine [extracellular] => (R)-carnitine [cytoplasm]
   Genes: KLMA_60040

20045. diffusion: (R)-carnitine [e]<=>[c]
   (R)-carnitine [cytoplasm] => (R)-carnitine [extracellular]
   Genes: KLMA_20459

20046. diffusion: (R)-carnitine [e]<=>[c]
   (R)-carnitine [extracellular] => (R)-carnitine [cytoplasm]
   Genes: KLMA_20459

20047. diffusion: (R)-carnitine [e]<=>[c]
   (R)-carnitine [cytoplasm] => (R)-carnitine [extracellular]
   Genes: KLMA_80367

20048. diffusion: (R)-carnitine [e]<=>[c]
   (R)-carnitine [extracellular] => (R)-carnitine [cytoplasm]
   Genes: KLMA_80367

20049. diffusion: (R)-carnitine [e]<=>[c]
   (R)-carnitine [cytoplasm] => (R)-carnitine [extracellular]
   Genes: KLMA_50592

20050. diffusion: (R)-carnitine [e]<=>[c]
   (R)-carnitine [extracellular] => (R)-carnitine [cytoplasm]
   Genes: KLMA_50592

20051. diffusion: (R)-carnitine [e]<=>[c]
   (R)-carnitine [cytoplasm] => (R)-carnitine [extracellular]
   Genes: KLMA_10712

20052. diffusion: (R)-carnitine [e]<=>[c]
   (R)-carnitine [extracellular] => (R)-carnitine [cytoplasm]
   Genes: KLMA_10712

20053. diffusion: (R)-carnitine [e]<=>[c]
   (R)-carnitine [cytoplasm] => (R)-carnitine [extracellular]
   Genes: KLMA_50274

20054. diffusion: (R)-carnitine [e]<=>[c]
   (R)-carnitine [extracellular] => (R)-carnitine [cytoplasm]
   Genes: KLMA_50274

20055. antiport: 2-oxoadipic acid vs H+ [c]<=>[m]
   H+ [mitochondrion] + 2-oxoadipic acid [cytoplasm] => H+ [cytoplasm] + 2-oxoadipic acid [mitochondrion]
   Genes: KLMA_70354

20056. antiport: 2-oxoadipic acid vs H+ [c]<=>[m]
   H+ [cytoplasm] + 2-oxoadipic acid [mitochondrion] => H+ [mitochondrion] + 2-oxoadipic acid [cytoplasm]
   Genes: KLMA_70354

20057. antiport: 2-oxoadipic acid vs H+ [c]<=>[m]
   H+ [mitochondrion] + 2-oxoadipic acid [cytoplasm] => H+ [cytoplasm] + 2-oxoadipic acid [mitochondrion]
   Genes: KLMA_60531

20058. antiport: 2-oxoadipic acid vs H+ [c]<=>[m]
   H+ [cytoplasm] + 2-oxoadipic acid [mitochondrion] => H+ [mitochondrion] + 2-oxoadipic acid [cytoplasm]
   Genes: KLMA_60531

20059. antiport: 2-oxoadipic acid vs H+ [c]<=>[m]
   H+ [mitochondrion] + 2-oxoadipic acid [cytoplasm] => H+ [cytoplasm] + 2-oxoadipic acid [mitochondrion]
   Genes: KLMA_60041

20060. antiport: 2-oxoadipic acid vs H+ [c]<=>[m]
   H+ [cytoplasm] + 2-oxoadipic acid [mitochondrion] => H+ [mitochondrion] + 2-oxoadipic acid [cytoplasm]
   Genes: KLMA_60041

20061. antiport: 2-oxoadipic acid vs H+ [c]<=>[m]
   H+ [mitochondrion] + 2-oxoadipic acid [cytoplasm] => H+ [cytoplasm] + 2-oxoadipic acid [mitochondrion]
   Genes: KLMA_30093

20062. antiport: 2-oxoadipic acid vs H+ [c]<=>[m]
   H+ [cytoplasm] + 2-oxoadipic acid [mitochondrion] => H+ [mitochondrion] + 2-oxoadipic acid [cytoplasm]
   Genes: KLMA_30093

20063. antiport: 2-oxoadipic acid vs H+ [c]<=>[m]
   H+ [mitochondrion] + 2-oxoadipic acid [cytoplasm] => H+ [cytoplasm] + 2-oxoadipic acid [mitochondrion]
   Genes: KLMA_20795

20064. antiport: 2-oxoadipic acid vs H+ [c]<=>[m]
   H+ [cytoplasm] + 2-oxoadipic acid [mitochondrion] => H+ [mitochondrion] + 2-oxoadipic acid [cytoplasm]
   Genes: KLMA_20795

20065. antiport: 2-oxoadipic acid vs H+ [c]<=>[m]
   H+ [mitochondrion] + 2-oxoadipic acid [cytoplasm] => H+ [cytoplasm] + 2-oxoadipic acid [mitochondrion]
   Genes: KLMA_20485

20066. antiport: 2-oxoadipic acid vs H+ [c]<=>[m]
   H+ [cytoplasm] + 2-oxoadipic acid [mitochondrion] => H+ [mitochondrion] + 2-oxoadipic acid [cytoplasm]
   Genes: KLMA_20485

20067. antiport: 2-oxoadipic acid vs H+ [c]<=>[m]
   H+ [mitochondrion] + 2-oxoadipic acid [cytoplasm] => H+ [cytoplasm] + 2-oxoadipic acid [mitochondrion]
   Genes: KLMA_50433

20068. antiport: 2-oxoadipic acid vs H+ [c]<=>[m]
   H+ [cytoplasm] + 2-oxoadipic acid [mitochondrion] => H+ [mitochondrion] + 2-oxoadipic acid [cytoplasm]
   Genes: KLMA_50433

20069. antiport: 2-oxoadipic acid vs H+ [c]<=>[m]
   H+ [mitochondrion] + 2-oxoadipic acid [cytoplasm] => H+ [cytoplasm] + 2-oxoadipic acid [mitochondrion]
   Genes: KLMA_80068

20070. antiport: 2-oxoadipic acid vs H+ [c]<=>[m]
   H+ [cytoplasm] + 2-oxoadipic acid [mitochondrion] => H+ [mitochondrion] + 2-oxoadipic acid [cytoplasm]
   Genes: KLMA_80068

20071. antiport: acetate vs H+ [c]<=>[e]
   acetate [cytoplasm] + H+ [extracellular] => H+ [cytoplasm] + acetate [extracellular]
   Genes: KLMA_10519

20072. antiport: acetate vs H+ [c]<=>[e]
   H+ [cytoplasm] + acetate [extracellular] => acetate [cytoplasm] + H+ [extracellular]
   Genes: KLMA_10519

20073. antiport: acetate vs H+ [c]<=>[e]
   acetate [cytoplasm] + H+ [extracellular] => H+ [cytoplasm] + acetate [extracellular]
   Genes: KLMA_10008

20074. antiport: acetate vs H+ [c]<=>[e]
   H+ [cytoplasm] + acetate [extracellular] => acetate [cytoplasm] + H+ [extracellular]
   Genes: KLMA_10008

20075. antiport: acetate vs H+ [c]<=>[e]
   acetate [cytoplasm] + H+ [extracellular] => H+ [cytoplasm] + acetate [extracellular]
   Genes: KLMA_10010

20076. antiport: acetate vs H+ [c]<=>[e]
   H+ [cytoplasm] + acetate [extracellular] => acetate [cytoplasm] + H+ [extracellular]
   Genes: KLMA_10010

20077. antiport: acetate vs H+ [c]<=>[e]
   acetate [cytoplasm] + H+ [extracellular] => H+ [cytoplasm] + acetate [extracellular]
   Genes: KLMA_40087

20078. antiport: acetate vs H+ [c]<=>[e]
   H+ [cytoplasm] + acetate [extracellular] => acetate [cytoplasm] + H+ [extracellular]
   Genes: KLMA_40087

20079. antiport: acetate vs H+ [c]<=>[e]
   acetate [cytoplasm] + H+ [extracellular] => H+ [cytoplasm] + acetate [extracellular]
   Genes: KLMA_40627

20080. antiport: acetate vs H+ [c]<=>[e]
   H+ [cytoplasm] + acetate [extracellular] => acetate [cytoplasm] + H+ [extracellular]
   Genes: KLMA_40627

20081. antiport: acetate vs H+ [c]<=>[e]
   acetate [cytoplasm] + H+ [extracellular] => H+ [cytoplasm] + acetate [extracellular]
   Genes: KLMA_30276

20082. antiport: acetate vs H+ [c]<=>[e]
   H+ [cytoplasm] + acetate [extracellular] => acetate [cytoplasm] + H+ [extracellular]
   Genes: KLMA_30276

20083. antiport: acetate vs H+ [c]<=>[e]
   acetate [cytoplasm] + H+ [extracellular] => H+ [cytoplasm] + acetate [extracellular]
   Genes: KLMA_20151

20084. antiport: acetate vs H+ [c]<=>[e]
   H+ [cytoplasm] + acetate [extracellular] => acetate [cytoplasm] + H+ [extracellular]
   Genes: KLMA_20151

20085. antiport: acetate vs H+ [c]<=>[e]
   acetate [cytoplasm] + H+ [extracellular] => H+ [cytoplasm] + acetate [extracellular]
   Genes: KLMA_40084

20086. antiport: acetate vs H+ [c]<=>[e]
   H+ [cytoplasm] + acetate [extracellular] => acetate [cytoplasm] + H+ [extracellular]
   Genes: KLMA_40084

20087. antiport: acetate vs H+ [c]<=>[e]
   acetate [cytoplasm] + H+ [extracellular] => H+ [cytoplasm] + acetate [extracellular]
   Genes: KLMA_50139

20088. antiport: acetate vs H+ [c]<=>[e]
   H+ [cytoplasm] + acetate [extracellular] => acetate [cytoplasm] + H+ [extracellular]
   Genes: KLMA_50139

20089. diffusion: acetate [c]<=>[m]
   acetate [cytoplasm] => acetate [mitochondrion]
   Genes: KLMA_60040

20090. diffusion: acetate [c]<=>[m]
   acetate [mitochondrion] => acetate [cytoplasm]
   Genes: KLMA_60040

20091. diffusion: acetate [e]<=>[c]
   acetate [cytoplasm] => acetate [extracellular]
   Genes: KLMA_80367

20092. diffusion: acetate [e]<=>[c]
   acetate [extracellular] => acetate [cytoplasm]
   Genes: KLMA_80367

20093. diffusion: acetate [e]<=>[c]
   acetate [cytoplasm] => acetate [extracellular]
   Genes: KLMA_50592

20094. diffusion: acetate [e]<=>[c]
   acetate [extracellular] => acetate [cytoplasm]
   Genes: KLMA_50592

20095. diffusion: acetate [e]<=>[c]
   acetate [cytoplasm] => acetate [extracellular]
   Genes: KLMA_10712

20096. diffusion: acetate [e]<=>[c]
   acetate [extracellular] => acetate [cytoplasm]
   Genes: KLMA_10712

20097. diffusion: acetate [e]<=>[c]
   acetate [cytoplasm] => acetate [extracellular]
   Genes: KLMA_50274

20098. diffusion: acetate [e]<=>[c]
   acetate [extracellular] => acetate [cytoplasm]
   Genes: KLMA_50274

20099. diffusion: acetate [e]<=>[c]
   acetate [cytoplasm] => acetate [extracellular]
   Genes: KLMA_20009

20100. diffusion: acetate [e]<=>[c]
   acetate [extracellular] => acetate [cytoplasm]
   Genes: KLMA_20009

20101. diffusion: acetate [e]<=>[c]
   acetate [cytoplasm] => acetate [extracellular]
   Genes: KLMA_20099

20102. diffusion: acetate [e]<=>[c]
   acetate [extracellular] => acetate [cytoplasm]
   Genes: KLMA_20099

20103. diffusion: acetate [e]<=>[c]
   acetate [cytoplasm] => acetate [extracellular]
   Genes: KLMA_70455

20104. diffusion: acetate [e]<=>[c]
   acetate [extracellular] => acetate [cytoplasm]
   Genes: KLMA_70455

20105. diffusion: acetate [e]<=>[c]
   acetate [cytoplasm] => acetate [extracellular]
   Genes: KLMA_20586

20106. diffusion: acetate [e]<=>[c]
   acetate [extracellular] => acetate [cytoplasm]
   Genes: KLMA_20586

20107. diffusion: acetate [e]<=>[c]
   acetate [cytoplasm] => acetate [extracellular]
   Genes: KLMA_20587

20108. diffusion: acetate [e]<=>[c]
   acetate [extracellular] => acetate [cytoplasm]
   Genes: KLMA_20587

20109. diffusion: acetate [e]<=>[c]
   acetate [cytoplasm] => acetate [extracellular]
   Genes: KLMA_20691

20110. diffusion: acetate [e]<=>[c]
   acetate [extracellular] => acetate [cytoplasm]
   Genes: KLMA_20691

20111. diffusion: acetate [e]<=>[c]
   acetate [cytoplasm] => acetate [extracellular]
   Genes: KLMA_60040

20112. diffusion: acetate [e]<=>[c]
   acetate [extracellular] => acetate [cytoplasm]
   Genes: KLMA_60040

20113. diffusion: acetate [e]<=>[c]
   acetate [cytoplasm] => acetate [extracellular]
   Genes: KLMA_20423

20114. diffusion: acetate [e]<=>[c]
   acetate [extracellular] => acetate [cytoplasm]
   Genes: KLMA_20423

20115. diffusion: acetate [e]<=>[c]
   acetate [cytoplasm] => acetate [extracellular]
   Genes: KLMA_20459

20116. diffusion: acetate [e]<=>[c]
   acetate [extracellular] => acetate [cytoplasm]
   Genes: KLMA_20459

20117. diffusion: acetate [m]=>[c]
   acetate [mitochondrion] => acetate [cytoplasm]
   Genes: KLMA_30208

20118. antiport: CDP vs CTP [m]<=>[c]
   CTP [cytoplasm] + CDP [mitochondrion] => CTP [mitochondrion] + CDP [cytoplasm]
   Genes: KLMA_60531

20119. antiport: CDP vs CTP [m]<=>[c]
   CTP [mitochondrion] + CDP [cytoplasm] => CTP [cytoplasm] + CDP [mitochondrion]
   Genes: KLMA_60531

20120. antiport: CDP vs CTP [m]<=>[c]
   CTP [cytoplasm] + CDP [mitochondrion] => CTP [mitochondrion] + CDP [cytoplasm]
   Genes: KLMA_30093

20121. antiport: CDP vs CTP [m]<=>[c]
   CTP [mitochondrion] + CDP [cytoplasm] => CTP [cytoplasm] + CDP [mitochondrion]
   Genes: KLMA_30093

20122. antiport: CDP vs CTP [m]<=>[c]
   CTP [cytoplasm] + CDP [mitochondrion] => CTP [mitochondrion] + CDP [cytoplasm]
   Genes: KLMA_20592

20123. antiport: CDP vs CTP [m]<=>[c]
   CTP [mitochondrion] + CDP [cytoplasm] => CTP [cytoplasm] + CDP [mitochondrion]
   Genes: KLMA_20592

20124. antiport: CDP vs CTP [m]<=>[c]
   CTP [cytoplasm] + CDP [mitochondrion] => CTP [mitochondrion] + CDP [cytoplasm]
   Genes: KLMA_50396

20125. antiport: CDP vs CTP [m]<=>[c]
   CTP [mitochondrion] + CDP [cytoplasm] => CTP [cytoplasm] + CDP [mitochondrion]
   Genes: KLMA_50396

20126. antiport: CDP vs CTP [m]<=>[c]
   CTP [cytoplasm] + CDP [mitochondrion] => CTP [mitochondrion] + CDP [cytoplasm]
   Genes: KLMA_80068

20127. antiport: CDP vs CTP [m]<=>[c]
   CTP [mitochondrion] + CDP [cytoplasm] => CTP [cytoplasm] + CDP [mitochondrion]
   Genes: KLMA_80068

20128. CTP transporting into nucleus
   CTP [cytoplasm] => CTP [nucleus]

20129. CTP transporting from nucleus
   CTP [nucleus] => CTP [cytoplasm]

20130. antiport: dTDP vs dTTP [m]<=>[c]
   dTTP [cytoplasm] + dTDP [mitochondrion] => dTDP [cytoplasm] + dTTP [mitochondrion]
   Genes: KLMA_60531

20131. antiport: dTDP vs dTTP [m]<=>[c]
   dTDP [cytoplasm] + dTTP [mitochondrion] => dTTP [cytoplasm] + dTDP [mitochondrion]
   Genes: KLMA_60531

20132. antiport: dTDP vs dTTP [m]<=>[c]
   dTTP [cytoplasm] + dTDP [mitochondrion] => dTDP [cytoplasm] + dTTP [mitochondrion]
   Genes: KLMA_30093

20133. antiport: dTDP vs dTTP [m]<=>[c]
   dTDP [cytoplasm] + dTTP [mitochondrion] => dTTP [cytoplasm] + dTDP [mitochondrion]
   Genes: KLMA_30093

20134. antiport: dTDP vs dTTP [m]<=>[c]
   dTTP [cytoplasm] + dTDP [mitochondrion] => dTDP [cytoplasm] + dTTP [mitochondrion]
   Genes: KLMA_20592

20135. antiport: dTDP vs dTTP [m]<=>[c]
   dTDP [cytoplasm] + dTTP [mitochondrion] => dTTP [cytoplasm] + dTDP [mitochondrion]
   Genes: KLMA_20592

20136. antiport: dTDP vs dTTP [m]<=>[c]
   dTTP [cytoplasm] + dTDP [mitochondrion] => dTDP [cytoplasm] + dTTP [mitochondrion]
   Genes: KLMA_50396

20137. antiport: dTDP vs dTTP [m]<=>[c]
   dTDP [cytoplasm] + dTTP [mitochondrion] => dTTP [cytoplasm] + dTDP [mitochondrion]
   Genes: KLMA_50396

20138. antiport: dTDP vs dTTP [m]<=>[c]
   dTTP [cytoplasm] + dTDP [mitochondrion] => dTDP [cytoplasm] + dTTP [mitochondrion]
   Genes: KLMA_80068

20139. antiport: dTDP vs dTTP [m]<=>[c]
   dTDP [cytoplasm] + dTTP [mitochondrion] => dTTP [cytoplasm] + dTDP [mitochondrion]
   Genes: KLMA_80068

20140. antiport: dTTP vs dTDP [e]<=>[c]
   dTTP [cytoplasm] + dTDP [extracellular] => dTDP [cytoplasm] + dTTP [extracellular]
   Genes: KLMA_60531

20141. antiport: dTTP vs dTDP [e]<=>[c]
   dTDP [cytoplasm] + dTTP [extracellular] => dTTP [cytoplasm] + dTDP [extracellular]
   Genes: KLMA_60531

20142. antiport: dTTP vs dTDP [e]<=>[c]
   dTTP [cytoplasm] + dTDP [extracellular] => dTDP [cytoplasm] + dTTP [extracellular]
   Genes: KLMA_30093

20143. antiport: dTTP vs dTDP [e]<=>[c]
   dTDP [cytoplasm] + dTTP [extracellular] => dTTP [cytoplasm] + dTDP [extracellular]
   Genes: KLMA_30093

20144. antiport: dTTP vs dTDP [e]<=>[c]
   dTTP [cytoplasm] + dTDP [extracellular] => dTDP [cytoplasm] + dTTP [extracellular]
   Genes: KLMA_20592

20145. antiport: dTTP vs dTDP [e]<=>[c]
   dTDP [cytoplasm] + dTTP [extracellular] => dTTP [cytoplasm] + dTDP [extracellular]
   Genes: KLMA_20592

20146. antiport: dTTP vs dTDP [e]<=>[c]
   dTTP [cytoplasm] + dTDP [extracellular] => dTDP [cytoplasm] + dTTP [extracellular]
   Genes: KLMA_80068

20147. antiport: dTTP vs dTDP [e]<=>[c]
   dTDP [cytoplasm] + dTTP [extracellular] => dTTP [cytoplasm] + dTDP [extracellular]
   Genes: KLMA_80068

20148. antiport: dTTP vs dTMP [e]<=>[c]
   dTTP [cytoplasm] + dTMP [extracellular] => dTMP [cytoplasm] + dTTP [extracellular]
   Genes: KLMA_60531

20149. antiport: dTTP vs dTMP [e]<=>[c]
   dTMP [cytoplasm] + dTTP [extracellular] => dTTP [cytoplasm] + dTMP [extracellular]
   Genes: KLMA_60531

20150. antiport: dTTP vs dTMP [e]<=>[c]
   dTTP [cytoplasm] + dTMP [extracellular] => dTMP [cytoplasm] + dTTP [extracellular]
   Genes: KLMA_30093

20151. antiport: dTTP vs dTMP [e]<=>[c]
   dTMP [cytoplasm] + dTTP [extracellular] => dTTP [cytoplasm] + dTMP [extracellular]
   Genes: KLMA_30093

20152. antiport: dTTP vs dTMP [e]<=>[c]
   dTTP [cytoplasm] + dTMP [extracellular] => dTMP [cytoplasm] + dTTP [extracellular]
   Genes: KLMA_20592

20153. antiport: dTTP vs dTMP [e]<=>[c]
   dTMP [cytoplasm] + dTTP [extracellular] => dTTP [cytoplasm] + dTMP [extracellular]
   Genes: KLMA_20592

20154. antiport: dTTP vs dTMP [e]<=>[c]
   dTTP [cytoplasm] + dTMP [extracellular] => dTMP [cytoplasm] + dTTP [extracellular]
   Genes: KLMA_80068

20155. antiport: dTTP vs dTMP [e]<=>[c]
   dTMP [cytoplasm] + dTTP [extracellular] => dTTP [cytoplasm] + dTMP [extracellular]
   Genes: KLMA_80068

20156. antiport: folate vs H+ [e]<=>[c]
   H+ [extracellular] + folate [cytoplasm] => H+ [cytoplasm] + folate [extracellular]
   Genes: KLMA_80068

20157. antiport: folate vs H+ [e]<=>[c]
   H+ [cytoplasm] + folate [extracellular] => H+ [extracellular] + folate [cytoplasm]
   Genes: KLMA_80068

20158. antiport: folate vs H+ [e]<=>[c]
   H+ [extracellular] + folate [cytoplasm] => H+ [cytoplasm] + folate [extracellular]
   Genes: KLMA_70354

20159. antiport: folate vs H+ [e]<=>[c]
   H+ [cytoplasm] + folate [extracellular] => H+ [extracellular] + folate [cytoplasm]
   Genes: KLMA_70354

20160. antiport: folate vs H+ [e]<=>[c]
   H+ [extracellular] + folate [cytoplasm] => H+ [cytoplasm] + folate [extracellular]
   Genes: KLMA_60531

20161. antiport: folate vs H+ [e]<=>[c]
   H+ [cytoplasm] + folate [extracellular] => H+ [extracellular] + folate [cytoplasm]
   Genes: KLMA_60531

20162. antiport: folate vs H+ [e]<=>[c]
   H+ [extracellular] + folate [cytoplasm] => H+ [cytoplasm] + folate [extracellular]
   Genes: KLMA_80106

20163. antiport: folate vs H+ [e]<=>[c]
   H+ [cytoplasm] + folate [extracellular] => H+ [extracellular] + folate [cytoplasm]
   Genes: KLMA_80106

20164. antiport: folate vs H+ [e]<=>[c]
   H+ [extracellular] + folate [cytoplasm] => H+ [cytoplasm] + folate [extracellular]
   Genes: KLMA_60041

20165. antiport: folate vs H+ [e]<=>[c]
   H+ [cytoplasm] + folate [extracellular] => H+ [extracellular] + folate [cytoplasm]
   Genes: KLMA_60041

20166. antiport: folate vs H+ [e]<=>[c]
   H+ [extracellular] + folate [cytoplasm] => H+ [cytoplasm] + folate [extracellular]
   Genes: KLMA_30093

20167. antiport: folate vs H+ [e]<=>[c]
   H+ [cytoplasm] + folate [extracellular] => H+ [extracellular] + folate [cytoplasm]
   Genes: KLMA_30093

20168. antiport: folate vs H+ [e]<=>[c]
   H+ [extracellular] + folate [cytoplasm] => H+ [cytoplasm] + folate [extracellular]
   Genes: KLMA_20795

20169. antiport: folate vs H+ [e]<=>[c]
   H+ [cytoplasm] + folate [extracellular] => H+ [extracellular] + folate [cytoplasm]
   Genes: KLMA_20795

20170. antiport: folate vs H+ [e]<=>[c]
   H+ [extracellular] + folate [cytoplasm] => H+ [cytoplasm] + folate [extracellular]
   Genes: KLMA_20485

20171. antiport: folate vs H+ [e]<=>[c]
   H+ [cytoplasm] + folate [extracellular] => H+ [extracellular] + folate [cytoplasm]
   Genes: KLMA_20485

20172. antiport: folate vs H+ [e]<=>[c]
   H+ [extracellular] + folate [cytoplasm] => H+ [cytoplasm] + folate [extracellular]
   Genes: KLMA_20592

20173. antiport: folate vs H+ [e]<=>[c]
   H+ [cytoplasm] + folate [extracellular] => H+ [extracellular] + folate [cytoplasm]
   Genes: KLMA_20592

20174. antiport: folate vs H+ [e]<=>[c]
   H+ [extracellular] + folate [cytoplasm] => H+ [cytoplasm] + folate [extracellular]
   Genes: KLMA_50433

20175. antiport: folate vs H+ [e]<=>[c]
   H+ [cytoplasm] + folate [extracellular] => H+ [extracellular] + folate [cytoplasm]
   Genes: KLMA_50433

20176. antiport: H+ vs L-homoserine [e]<=>[c]
   L-homoserine [cytoplasm] + H+ [extracellular] => H+ [cytoplasm] + L-homoserine [extracellular]
   Genes: KLMA_80174

20177. antiport: H+ vs L-homoserine [e]<=>[c]
   H+ [cytoplasm] + L-homoserine [extracellular] => L-homoserine [cytoplasm] + H+ [extracellular]
   Genes: KLMA_80174

20178. antiport: H+ vs L-homoserine [e]<=>[c]
   L-homoserine [cytoplasm] + H+ [extracellular] => H+ [cytoplasm] + L-homoserine [extracellular]
   Genes: KLMA_10789

20179. antiport: H+ vs L-homoserine [e]<=>[c]
   H+ [cytoplasm] + L-homoserine [extracellular] => L-homoserine [cytoplasm] + H+ [extracellular]
   Genes: KLMA_10789

20180. antiport: H+ vs L-homoserine [e]<=>[c]
   L-homoserine [cytoplasm] + H+ [extracellular] => H+ [cytoplasm] + L-homoserine [extracellular]
   Genes: KLMA_50233

20181. antiport: H+ vs L-homoserine [e]<=>[c]
   H+ [cytoplasm] + L-homoserine [extracellular] => L-homoserine [cytoplasm] + H+ [extracellular]
   Genes: KLMA_50233

20182. antiport: H+ vs linoleate [e]<=>[c]
   H+ [extracellular] + linoleate [cytoplasm] => H+ [cytoplasm] + linoleate [extracellular]
   Genes: KLMA_40084

20183. antiport: H+ vs linoleate [e]<=>[c]
   H+ [cytoplasm] + linoleate [extracellular] => H+ [extracellular] + linoleate [cytoplasm]
   Genes: KLMA_40084

20184. antiport: H+ vs linoleate [e]<=>[c]
   H+ [extracellular] + linoleate [cytoplasm] => H+ [cytoplasm] + linoleate [extracellular]
   Genes: KLMA_50139

20185. antiport: H+ vs linoleate [e]<=>[c]
   H+ [cytoplasm] + linoleate [extracellular] => H+ [extracellular] + linoleate [cytoplasm]
   Genes: KLMA_50139

20186. diffusion: linoleate [c]<=>[m]
   linoleate [cytoplasm] => linoleate [mitochondrion]
   Genes: KLMA_60040

20187. diffusion: linoleate [c]<=>[m]
   linoleate [mitochondrion] => linoleate [cytoplasm]
   Genes: KLMA_60040

20188. diffusion: linoleate [m]=>[c]
   linoleate [mitochondrion] => linoleate [cytoplasm]
   Genes: KLMA_30208

20189. antiport: H+ vs O-acetylcarnitine [c]<=>[m]
   H+ [mitochondrion] + O-acetylcarnitine [cytoplasm] => H+ [cytoplasm] + O-acetylcarnitine [mitochondrion]
   Genes: KLMA_80068

20190. antiport: H+ vs O-acetylcarnitine [c]<=>[m]
   H+ [cytoplasm] + O-acetylcarnitine [mitochondrion] => H+ [mitochondrion] + O-acetylcarnitine [cytoplasm]
   Genes: KLMA_80068

20191. antiport: H+ vs O-acetylcarnitine [c]<=>[m]
   H+ [mitochondrion] + O-acetylcarnitine [cytoplasm] => H+ [cytoplasm] + O-acetylcarnitine [mitochondrion]
   Genes: KLMA_70354

20192. antiport: H+ vs O-acetylcarnitine [c]<=>[m]
   H+ [cytoplasm] + O-acetylcarnitine [mitochondrion] => H+ [mitochondrion] + O-acetylcarnitine [cytoplasm]
   Genes: KLMA_70354

20193. antiport: H+ vs O-acetylcarnitine [c]<=>[m]
   H+ [mitochondrion] + O-acetylcarnitine [cytoplasm] => H+ [cytoplasm] + O-acetylcarnitine [mitochondrion]
   Genes: KLMA_60531

20194. antiport: H+ vs O-acetylcarnitine [c]<=>[m]
   H+ [cytoplasm] + O-acetylcarnitine [mitochondrion] => H+ [mitochondrion] + O-acetylcarnitine [cytoplasm]
   Genes: KLMA_60531

20195. antiport: H+ vs O-acetylcarnitine [c]<=>[m]
   H+ [mitochondrion] + O-acetylcarnitine [cytoplasm] => H+ [cytoplasm] + O-acetylcarnitine [mitochondrion]
   Genes: KLMA_80106

20196. antiport: H+ vs O-acetylcarnitine [c]<=>[m]
   H+ [cytoplasm] + O-acetylcarnitine [mitochondrion] => H+ [mitochondrion] + O-acetylcarnitine [cytoplasm]
   Genes: KLMA_80106

20197. antiport: H+ vs O-acetylcarnitine [c]<=>[m]
   H+ [mitochondrion] + O-acetylcarnitine [cytoplasm] => H+ [cytoplasm] + O-acetylcarnitine [mitochondrion]
   Genes: KLMA_60041

20198. antiport: H+ vs O-acetylcarnitine [c]<=>[m]
   H+ [cytoplasm] + O-acetylcarnitine [mitochondrion] => H+ [mitochondrion] + O-acetylcarnitine [cytoplasm]
   Genes: KLMA_60041

20199. antiport: H+ vs O-acetylcarnitine [c]<=>[m]
   H+ [mitochondrion] + O-acetylcarnitine [cytoplasm] => H+ [cytoplasm] + O-acetylcarnitine [mitochondrion]
   Genes: KLMA_30093

20200. antiport: H+ vs O-acetylcarnitine [c]<=>[m]
   H+ [cytoplasm] + O-acetylcarnitine [mitochondrion] => H+ [mitochondrion] + O-acetylcarnitine [cytoplasm]
   Genes: KLMA_30093

20201. antiport: H+ vs O-acetylcarnitine [c]<=>[m]
   H+ [mitochondrion] + O-acetylcarnitine [cytoplasm] => H+ [cytoplasm] + O-acetylcarnitine [mitochondrion]
   Genes: KLMA_20795

20202. antiport: H+ vs O-acetylcarnitine [c]<=>[m]
   H+ [cytoplasm] + O-acetylcarnitine [mitochondrion] => H+ [mitochondrion] + O-acetylcarnitine [cytoplasm]
   Genes: KLMA_20795

20203. antiport: H+ vs O-acetylcarnitine [c]<=>[m]
   H+ [mitochondrion] + O-acetylcarnitine [cytoplasm] => H+ [cytoplasm] + O-acetylcarnitine [mitochondrion]
   Genes: KLMA_20485

20204. antiport: H+ vs O-acetylcarnitine [c]<=>[m]
   H+ [cytoplasm] + O-acetylcarnitine [mitochondrion] => H+ [mitochondrion] + O-acetylcarnitine [cytoplasm]
   Genes: KLMA_20485

20205. antiport: H+ vs O-acetylcarnitine [c]<=>[m]
   H+ [mitochondrion] + O-acetylcarnitine [cytoplasm] => H+ [cytoplasm] + O-acetylcarnitine [mitochondrion]
   Genes: KLMA_50433

20206. antiport: H+ vs O-acetylcarnitine [c]<=>[m]
   H+ [cytoplasm] + O-acetylcarnitine [mitochondrion] => H+ [mitochondrion] + O-acetylcarnitine [cytoplasm]
   Genes: KLMA_50433

20207. antiport: H+ vs O-acetylcarnitine [c]<=>[m]
   H+ [mitochondrion] + O-acetylcarnitine [cytoplasm] => H+ [cytoplasm] + O-acetylcarnitine [mitochondrion]
   Genes: KLMA_50396

20208. antiport: H+ vs O-acetylcarnitine [c]<=>[m]
   H+ [cytoplasm] + O-acetylcarnitine [mitochondrion] => H+ [mitochondrion] + O-acetylcarnitine [cytoplasm]
   Genes: KLMA_50396

20209. antiport: H+ vs oleate [e]<=>[c]
   oleate [cytoplasm] + H+ [extracellular] => H+ [cytoplasm] + oleate [extracellular]
   Genes: KLMA_40084

20210. antiport: H+ vs oleate [e]<=>[c]
   H+ [cytoplasm] + oleate [extracellular] => oleate [cytoplasm] + H+ [extracellular]
   Genes: KLMA_40084

20211. antiport: H+ vs oleate [e]<=>[c]
   oleate [cytoplasm] + H+ [extracellular] => H+ [cytoplasm] + oleate [extracellular]
   Genes: KLMA_50139

20212. antiport: H+ vs oleate [e]<=>[c]
   H+ [cytoplasm] + oleate [extracellular] => oleate [cytoplasm] + H+ [extracellular]
   Genes: KLMA_50139

20213. diffusion: oleate [m]<=>[c]
   oleate [cytoplasm] => oleate [mitochondrion]
   Genes: KLMA_50482

20214. diffusion: oleate [m]<=>[c]
   oleate [mitochondrion] => oleate [cytoplasm]
   Genes: KLMA_50482

20215. antiport: H+ vs palmitoleate [e]<=>[c]
   palmitoleate [cytoplasm] + H+ [extracellular] => H+ [cytoplasm] + palmitoleate [extracellular]
   Genes: KLMA_40084

20216. antiport: H+ vs palmitoleate [e]<=>[c]
   H+ [cytoplasm] + palmitoleate [extracellular] => palmitoleate [cytoplasm] + H+ [extracellular]
   Genes: KLMA_40084

20217. antiport: H+ vs palmitoleate [e]<=>[c]
   palmitoleate [cytoplasm] + H+ [extracellular] => H+ [cytoplasm] + palmitoleate [extracellular]
   Genes: KLMA_50139

Subsystem: Transport